# Metabolic pathways - Delftia lacustris (part 7 of 9)
KEGG pathway dla01100
Organism: Delftia lacustris (Prokaryotes > Bacteria > Betaproteobacteria > Delftia)
Projected from a reference pathway through KEGG orthologs, so not all of it need apply to this organism.

## Further reactions
  D-Alanine <=> O-D-Alanyl-poly(ribitol phosphate). ATP + D-Alanine + Poly(ribitol phosphate) <=> AMP + Diphosphate + O-D-Alanyl-poly(ribitol phosphate) (R02718, EC 6.1.1.13). Catalysed by D-alanine--poly(phosphoribitol) ligase subunit 1: I6G47_09005; D-alanine--poly(phosphoribitol) ligase subunit 2: I6G47_09000.
  Pyruvate <=> Mercaptopyruvate. Mercaptopyruvate + Thioredoxin <=> Hydrogen sulfide + Pyruvate + Thioredoxin disulfide (R03105, EC 2.8.1.2). Catalysed by thiosulfate/3-mercaptopyruvate sulfurtransferase: I6G47_11395, I6G47_13020, I6G47_30280.
  L-Cysteine <=> D-Cysteine (R00903, EC 5.1.1.10). Catalysed by amino-acid racemase: I6G47_01885.
  3-Sulfinylpyruvate <=> 3-Sulfino-L-alanine. 3-Sulfino-L-alanine + 2-Oxoglutarate <=> 3-Sulfinylpyruvate + L-Glutamate (R02619, EC 2.6.1.1). Catalysed by aspartate aminotransferase: I6G47_26760.
  3-Sulfino-L-alanine <=> Sulfur dioxide. 3-Sulfino-L-alanine <=> L-Alanine + Sulfur dioxide (R00863, EC 4.1.1.12). Catalysed by aspartate 4-decarboxylase: I6G47_04575.
  L-Cysteine + [Enzyme]-cysteine <=> [Enzyme]-S-sulfanylcysteine. [Enzyme]-cysteine + L-Cysteine <=> [Enzyme]-S-sulfanylcysteine + L-Alanine (R07460, EC 2.8.1.7). Catalysed by cysteine desulfurase: I6G47_04135.
  Sulfoacetaldehyde <=> Acetyl phosphate. Sulfoacetaldehyde + Orthophosphate <=> Acetyl phosphate + Sulfite (R05651, EC 2.3.3.15). Catalysed by sulfoacetaldehyde acetyltransferase: xsc (I6G47_14645).
  Taurine <=> Sulfoacetaldehyde. Taurine + H2O + 2 Ferricytochrome c <=> Sulfoacetaldehyde + Ammonia + 2 Ferrocytochrome c + 2 H+ (R01685, EC 1.4.2.-). Catalysed by taurine dehydrogenase small subunit: I6G47_14465; taurine dehydrogenase large subunit: I6G47_14470.
  Pyruvate <=> (R)-Lactate. (R)-Lactate + Quinone <=> Pyruvate + Hydroquinone (R11591, EC 1.1.5.12). Catalysed by D-lactate dehydrogenase (quinone): dld.
  Mercaptopyruvate <=> L-Cysteine. L-Cysteine + 2-Oxoglutarate <=> Mercaptopyruvate + Glutamate (R00896, EC 2.6.1.1). Catalysed by aspartate aminotransferase: I6G47_26760.
  Phosphoenolpyruvate <=> Pyruvate. Nucleoside triphosphate + Pyruvate <=> NDP + Phosphoenolpyruvate (R02320, EC 2.7.1.40). Catalysed by pyruvate kinase: pyk.
  Oxaloacetate <=> L-Aspartate. L-Aspartate + H2O + Oxygen <=> Oxaloacetate + Ammonia + Hydrogen peroxide (R00357, EC 1.4.3.16). Catalysed by L-aspartate oxidase: nadB.
  2-Oxoglutarate <=> Succinyl-CoA. 2-Oxoglutarate + CoA + NAD+ <=> Succinyl-CoA + CO2 + NADH + H+ (R08549, EC 1.2.1.105). Catalysed by 2-oxoglutarate dehydrogenase E1 component: I6G47_06525; dihydrolipoyl dehydrogenase: I6G47_04040, lpdA; 2-oxoglutarate dehydrogenase E2 component (dihydrolipoamide succinyltransferase): odhB.
  D-Glutamate <=> D-Glutamine. D-Glutamine + H2O <=> D-Glutamate + Ammonia (R01579, EC 3.5.1.38). Catalysed by glutamin-(asparagin-)ase: I6G47_24845.
  L-Glutamine <=> D-Glutamine (R00579, EC 5.1.1.10). Catalysed by amino-acid racemase: I6G47_01885.
  (3S)-Citramalyl-CoA <=> (S)-2-Methylmalate. Succinyl-CoA + (S)-2-Methylmalate <=> Succinate + (3S)-Citramalyl-CoA (R03154, EC 2.8.3.22). Catalysed by itaconate CoA-transferase: I6G47_21760, I6G47_22715.
  Succinate semialdehyde <=> 2,4-Dihydroxyhept-2-enedioate. Succinate semialdehyde + Pyruvate <=> 2,4-Dihydroxyhept-2-enedioate (R01647, EC 4.1.2.52). Catalysed by 4-hydroxy-2-oxoheptanedioate aldolase: I6G47_04595, hpaI (I6G47_12420), I6G47_22190, I6G47_23345.
  4-Hydroxybutanoic acid <=> Succinate semialdehyde. 4-Hydroxybutanoic acid + NAD+ <=> Succinate semialdehyde + NADH + H+ (R01644, EC 1.1.1.61). Catalysed by 4-hydroxybutyrate dehydrogenase: I6G47_06755.
  2-Methylpropanoyl-CoA <=> 2-Methylprop-2-enoyl-CoA. 2-Methylpropanoyl-CoA + Acceptor <=> 2-Methylprop-2-enoyl-CoA + Reduced acceptor (R02661, EC 1.3.8.1, 1.3.8.7). Catalysed by butyryl-CoA dehydrogenase: I6G47_22415, I6G47_25675; acyl-CoA dehydrogenase: I6G47_05755, I6G47_07275, I6G47_09015, I6G47_13245, I6G47_22125, I6G47_22710.
  2-Methylprop-2-enoyl-CoA <=> (S)-3-Hydroxyisobutyryl-CoA. 2-Methylprop-2-enoyl-CoA + H2O <=> (S)-3-Hydroxyisobutyryl-CoA (R04224, EC 4.2.1.17). Catalysed by enoyl-CoA hydratase: I6G47_16995.
  (S)-3-Hydroxyisobutyrate <=> (S)-Methylmalonate semialdehyde. (S)-3-Hydroxyisobutyrate + NAD+ <=> (S)-Methylmalonate semialdehyde + NADH + H+ (R05066, EC 1.1.1.31). Catalysed by 3-hydroxyisobutyrate dehydrogenase: mmsB (I6G47_05675), I6G47_19895.
  (S)-Methylmalonate semialdehyde <=> Propanoyl-CoA. (S)-Methylmalonate semialdehyde + CoA + NAD+ <=> Propanoyl-CoA + CO2 + NADH + H+ (R00935, EC 1.2.1.27). Catalysed by malonate-semialdehyde dehydrogenase (acetylating) / methylmalonate-semialdehyde dehydrogenase: I6G47_05650, I6G47_19725.
  (S)-Methylmalonate semialdehyde <=> Methylmalonate. (S)-Methylmalonate semialdehyde + NAD+ + H2O <=> Methylmalonate + NADH + H+ (R03869, EC 1.2.1.3). Catalysed by aldehyde dehydrogenase (NAD+): I6G47_23950, I6G47_31670.
  (S)-Methylmalonate semialdehyde <=> L-3-Aminoisobutanoate. L-Alanine + (S)-Methylmalonate semialdehyde <=> Pyruvate + L-3-Aminoisobutanoate (R04187, EC 2.6.1.18). Catalysed by beta-alanine--pyruvate transaminase: I6G47_21545.
  (S)-Methylmalonate semialdehyde <=> L-3-Aminoisobutanoate. L-3-Aminoisobutanoate + 2-Oxoglutarate <=> (S)-Methylmalonate semialdehyde + L-Glutamate (R04188, EC 2.6.1.22). Catalysed by 4-aminobutyrate aminotransferase / (S)-3-amino-2-methylpropionate transaminase / 5-aminovalerate transaminase: I6G47_22380.
  (9Z,12Z,15Z)-Octadecatrienoic acid <=> Phosphatidylcholine. Phosphatidylcholine + H2O <=> 1-Acyl-sn-glycero-3-phosphocholine + (9Z,12Z,15Z)-Octadecatrienoic acid (R07859, EC 3.1.1.4). Catalysed by secretory phospholipase A2: I6G47_29525; phospholipase A1/A2: I6G47_24785.
  (9Z,12Z,15Z)-Octadecatrienoic acid <=> Phosphatidylcholine. Phosphatidylcholine + H2O <=> 2-Acyl-sn-glycero-3-phosphocholine + (9Z,12Z,15Z)-Octadecatrienoic acid (R07860, EC 3.1.1.32). Catalysed by phospholipase A1/A2: I6G47_24785; cGAMP-activated phospholipase: I6G47_03600.
  D-Phenylalanine <=> Phenylpyruvate. D-Phenylalanine + H2O + Quinone <=> Phenylpyruvate + Ammonia + Hydroquinone (R01374, EC 1.4.5.1). Catalysed by D-amino-acid dehydrogenase: I6G47_07845, I6G47_22025, I6G47_24665, I6G47_31330.
  Phenylpyruvate <=> 2-Hydroxyphenylacetate. Phenylpyruvate + Oxygen <=> 2-Hydroxyphenylacetate + CO2 (R01372, EC 1.13.11.27). Catalysed by 4-hydroxyphenylpyruvate dioxygenase: hppD, I6G47_02145.
  2-Phenylacetamide <=> Phenylacetic acid. 2-Phenylacetamide + H2O <=> Phenylacetic acid + Ammonia (R02540, EC 3.5.1.4). Catalysed by amidase: I6G47_05915, I6G47_10040, I6G47_29370.
  Phenylacetic acid <=> Phenylacetaldehyde. Phenylacetaldehyde + NAD+ + H2O <=> Phenylacetic acid + NADH + H+ (R02536, EC 1.2.1.39). Catalysed by phenylacetaldehyde dehydrogenase: I6G47_06910.
  2,5-Dihydroxybenzoate <=> Maleylpyruvate. 2,5-Dihydroxybenzoate + Oxygen <=> Maleylpyruvate (R02656, EC 1.13.11.4). Catalysed by gentisate 1,2-dioxygenase: I6G47_05615.
  Maleylpyruvate <=> 3-Fumarylpyruvate (R03868, EC 5.2.1.4). Catalysed by maleylpyruvate isomerase: maiA (I6G47_05625).
  3-Fumarylpyruvate <=> Fumarate + Pyruvate. 3-Fumarylpyruvate + H2O <=> Fumarate + Pyruvate (R01085, EC 3.7.1.20). Catalysed by fumarylpyruvate hydrolase: I6G47_05620, I6G47_06100.
  L-Phenylalanine <=> L-Tyrosine. Tetrahydrobiopterin + L-Phenylalanine + Oxygen <=> Dihydrobiopterin + L-Tyrosine + H2O (R01795, EC 1.14.16.1). Catalysed by phenylalanine-4-hydroxylase: I6G47_18205.
  L-Tyrosine + 3,4-Dihydroxy-L-phenylalanine <=> Dopaquinone. 3,4-Dihydroxy-L-phenylalanine + L-Tyrosine + Oxygen <=> Dopaquinone + 3,4-Dihydroxy-L-phenylalanine + H2O (R02078, EC 1.14.18.1). Catalysed by tyrosinase: I6G47_16590.
  (S)-4-Hydroxymandelate <=> 4-Hydroxyphenylglyoxylate. (S)-4-Hydroxymandelate + Oxygen <=> 4-Hydroxyphenylglyoxylate + Hydrogen peroxide (R06633, EC 1.1.3.46). Catalysed by 4-hydroxymandelate oxidase: I6G47_01340.
  4-Hydroxyphenylacetaldehyde <=> 4-Hydroxyphenylacetate. 4-Hydroxyphenylacetaldehyde + NAD+ + H2O <=> 4-Hydroxyphenylacetate + NADH + H+ (R02695, EC 1.2.1.39). Catalysed by phenylacetaldehyde dehydrogenase: I6G47_06910.
  4-Hydroxyphenylacetate <=> 3,4-Dihydroxyphenylacetate. 4-Hydroxyphenylacetate + Oxygen + NADH + H+ <=> 3,4-Dihydroxyphenylacetate + NAD+ + H2O (R02698, EC 1.14.14.9). Catalysed by 4-hydroxyphenylacetate 3-monooxygenase: I6G47_08245.
  Feruloyl-CoA <=> 4-Hydroxy-3-methoxyphenyl-beta-hydroxypropanoyl-CoA. Feruloyl-CoA + H2O <=> 4-Hydroxy-3-methoxyphenyl-beta-hydroxypropanoyl-CoA (R05772, EC 4.1.2.61). Catalysed by feruloyl-CoA hydratase/lyase: I6G47_10435.
  4-Hydroxy-3-methoxyphenyl-beta-hydroxypropanoyl-CoA <=> 4-Hydroxy-3-methoxy-benzaldehyde. 4-Hydroxy-3-methoxyphenyl-beta-hydroxypropanoyl-CoA <=> 4-Hydroxy-3-methoxy-benzaldehyde + Acetyl-CoA (R05773, EC 4.1.2.61). Catalysed by feruloyl-CoA hydratase/lyase: I6G47_10435.
  Itaconate <=> Itaconyl-CoA. ATP + Itaconate + CoA <=> ADP + Orthophosphate + Itaconyl-CoA (R02404, EC 6.2.1.5). Catalysed by succinyl-CoA synthetase alpha subunit: sucD; succinyl-CoA synthetase beta subunit: sucC.
  Itaconate <=> Itaconyl-CoA. Succinyl-CoA + Itaconate <=> Succinate + Itaconyl-CoA (R02407, EC 2.8.3.-). Catalysed by itaconate CoA-transferase: I6G47_21760, I6G47_22715.
  2-Deoxy-5-keto-D-gluconic acid 6-phosphate <=> 2-Deoxy-5-keto-D-gluconic acid. 2-Deoxy-5-keto-D-gluconic acid + ATP <=> 2-Deoxy-5-keto-D-gluconic acid 6-phosphate + ADP (R05661, EC 2.7.1.92). Catalysed by 5-dehydro-2-deoxygluconokinase: iolC (I6G47_19700).
  D-Fructose 6-phosphate <=> D-Fructose 1,6-bisphosphate. Diphosphate + D-Fructose 6-phosphate <=> Orthophosphate + D-Fructose 1,6-bisphosphate (R00764, EC 2.7.1.90). Catalysed by ATP-dependent phosphofructokinase / diphosphate-dependent phosphofructokinase: I6G47_29745.
  GTP <=> Guanosine 3'-diphosphate 5'-triphosphate. ATP + GTP <=> AMP + Guanosine 3'-diphosphate 5'-triphosphate (R00429, EC 2.7.6.5). Catalysed by GTP pyrophosphokinase: I6G47_09895; GTP diphosphokinase / guanosine-3',5'-bis(diphosphate) 3'-diphosphatase: I6G47_14425.
  Guanosine 3'-diphosphate 5'-triphosphate <=> Guanosine 3',5'-bis(diphosphate). Guanosine 3'-diphosphate 5'-triphosphate + H2O <=> Guanosine 3',5'-bis(diphosphate) + Orthophosphate (R03409, EC 3.6.1.11, 3.6.1.40). Catalysed by exopolyphosphatase / guanosine-5'-triphosphate,3'-diphosphate pyrophosphatase: I6G47_31470, I6G47_31480.
  Guanosine 3',5'-bis(diphosphate) <=> GDP. Guanosine 3',5'-bis(diphosphate) + H2O <=> GDP + Diphosphate (R00336, EC 3.1.7.2). Catalysed by GTP diphosphokinase / guanosine-3',5'-bis(diphosphate) 3'-diphosphatase: I6G47_14425.
  GDP <=> GTP. GTP + Pyruvate <=> GDP + Phosphoenolpyruvate (R00430, EC 2.7.1.40). Catalysed by pyruvate kinase: pyk.
  GTP <=> 3',5'-Cyclic GMP. GTP <=> 3',5'-Cyclic GMP + Diphosphate (R00434, EC 4.6.1.1). Catalysed by adenylate cyclase: I6G47_26915.
  Xanthosine 5'-phosphate <=> Xanthosine. Xanthosine 5'-phosphate + H2O <=> Xanthosine + Orthophosphate (R02719, EC 3.1.3.5). Catalysed by 5'-nucleotidase: I6G47_27095; 5'/3'-nucleotidase: surE; 5'-nucleotidase / UDP-sugar diphosphatase: I6G47_26985.
  Xanthosine <=> Xanthine. Xanthosine + Orthophosphate <=> Xanthine + alpha-D-Ribose 1-phosphate (R02297, EC 2.4.2.1). Catalysed by purine-nucleoside phosphorylase: deoD; purine/pyrimidine-nucleoside phosphorylase: I6G47_00270.
  dGTP <=> dGMP. dGTP + H2O <=> dGMP + Diphosphate (R01855, EC 3.6.1.-). Catalysed by XTP/dITP diphosphohydrolase: rdgB (I6G47_14395).
  dGTP <=> Deoxyguanosine. dGTP + H2O <=> Deoxyguanosine + Triphosphate (R01856, EC 3.1.5.1). Catalysed by dGTPase: I6G47_27900.
  Deoxyguanosine <=> dGMP. dGMP + H2O <=> Deoxyguanosine + Orthophosphate (R01968, EC 3.1.3.5). Catalysed by 5'-nucleotidase: I6G47_27095; 5'/3'-nucleotidase: surE; 5'-nucleotidase / UDP-sugar diphosphatase: I6G47_26985.
  Deoxyguanosine <=> Guanine. Deoxyguanosine + Orthophosphate <=> Guanine + 2-Deoxy-D-ribose 1-phosphate (R01969, EC 2.4.2.1). Catalysed by purine-nucleoside phosphorylase: deoD.
  Dihydrofolate <=> Folate. Dihydrofolate + NAD+ <=> Folate + NADH + H+ (R02235, EC 1.5.1.3). Catalysed by dihydrofolate reductase: I6G47_31200.
  Folate <=> Tetrahydrofolate. Tetrahydrofolate + 2 NAD+ <=> Folate + 2 NADH + 2 H+ (R00937, EC 1.5.1.3). Catalysed by dihydrofolate reductase: I6G47_31200.
  Tetrahydrofolate <=> 10-Formyltetrahydrofolate. 10-Formyltetrahydrofolate + H2O <=> Formate + Tetrahydrofolate (R00944, EC 3.5.1.10). Catalysed by formyltetrahydrofolate deformylase: purU (I6G47_19075).
  Folinic acid <=> 5,10-Methenyltetrahydrofolate. ATP + Folinic acid + H+ <=> ADP + Orthophosphate + 5,10-Methenyltetrahydrofolate (R02301, EC 6.3.3.2). Catalysed by 5-formyltetrahydrofolate cyclo-ligase: I6G47_18245.
  Tetrahydrofolate <=> 10-Formyltetrahydrofolate. L-Methionyl-tRNA + 10-Formyltetrahydrofolate <=> Tetrahydrofolate + N-Formylmethionyl-tRNA (R03940, EC 2.1.2.9). Catalysed by methionyl-tRNA formyltransferase: I6G47_20475.
  Tetrahydrofolate <=> 5,10-Methenyltetrahydrofolate. 5'-Phosphoribosylglycinamide + 5,10-Methenyltetrahydrofolate + H2O <=> 5'-Phosphoribosyl-N-formylglycinamide + Tetrahydrofolate (R04326, EC 2.1.2.2). Catalysed by phosphoribosylglycinamide formyltransferase 1: I6G47_29030.
  Folate <=> Tetrahydrofolate. Tetrahydrofolate + 2 NADP+ <=> Folate + 2 NADPH + 2 H+ (R00940, EC 1.5.1.3). Catalysed by dihydrofolate reductase: I6G47_31200.
  Dihydrofolate <=> Folate. Dihydrofolate + NADP+ <=> Folate + NADPH + H+ (R02236, EC 1.5.1.3). Catalysed by dihydrofolate reductase: I6G47_31200.
  L-Methionine <=> Methanethiol. O-Acetyl-L-homoserine + Methanethiol <=> L-Methionine + Acetate (R00651, EC 2.5.1.49). Catalysed by O-acetylhomoserine (thiol)-lyase: I6G47_27555, I6G47_31255, I6G47_31955.
  Thiosulfate <=> Sulfite. Thiosulfate + Cyanide ion <=> Sulfite + Thiocyanate (R01931, EC 2.8.1.1). Catalysed by thiosulfate/3-mercaptopyruvate sulfurtransferase: I6G47_11395, I6G47_13020, I6G47_30280.
  P1,P4-Bis(5'-adenosyl)tetraphosphate <=> ADP. P1,P4-Bis(5'-adenosyl)tetraphosphate + H2O <=> 2 ADP (R00125, EC 3.6.1.41). Catalysed by bis(5'-nucleosyl)-tetraphosphatase (symmetrical): I6G47_13765.
  AMP <=> Adenine. AMP + H2O <=> Adenine + D-Ribose 5-phosphate (R00182, EC 3.2.2.4). Catalysed by AMP nucleosidase: I6G47_18525.
  AMP <=> Adenosine. ATP + Adenosine <=> ADP + AMP (R00185, EC 2.7.1.20). Catalysed by adenosine kinase: I6G47_17160.
  Adenosine <=> Adenine. Adenosine + Orthophosphate <=> Adenine + alpha-D-Ribose 1-phosphate (R01561, EC 2.4.2.1). Catalysed by purine-nucleoside phosphorylase: deoD; purine-nucleoside/S-methyl-5'-thioadenosine phosphorylase / adenosine deaminase: I6G47_06090; purine/pyrimidine-nucleoside phosphorylase: I6G47_00270.
  AMP <=> Adenine. AMP + Diphosphate <=> Adenine + 5-Phospho-alpha-D-ribose 1-diphosphate (R00190, EC 2.4.2.7). Catalysed by adenine phosphoribosyltransferase: I6G47_21705.
  ATP <=> 3',5'-Cyclic AMP. ATP <=> 3',5'-Cyclic AMP + Diphosphate (R00089, EC 4.6.1.1). Catalysed by adenylate cyclase: I6G47_26915.
  3',5'-Cyclic AMP <=> AMP. 3',5'-Cyclic AMP + H2O <=> AMP (R00191, EC 3.1.4.53). Catalysed by 3',5'-cyclic-AMP phosphodiesterase: I6G47_07825.
  dATP <=> dADP. dATP + Pyruvate <=> dADP + Phosphoenolpyruvate (R01138, EC 2.7.1.40). Catalysed by pyruvate kinase: pyk.
  dADP <=> dAMP. ATP + dAMP <=> ADP + dADP (R01547, EC 2.7.4.3). Catalysed by adenylate kinase: adk.
  dAMP <=> Deoxyadenosine. dAMP + H2O <=> Deoxyadenosine + Orthophosphate (R02088, EC 3.1.3.5). Catalysed by 5'-nucleotidase: I6G47_27095; 5'/3'-nucleotidase: surE; 5'-nucleotidase / UDP-sugar diphosphatase: I6G47_26985.
  Deoxyadenosine <=> Adenine. Deoxyadenosine + Orthophosphate <=> Adenine + 2-Deoxy-D-ribose 1-phosphate (R02557, EC 2.4.2.1). Catalysed by purine-nucleoside phosphorylase: deoD.
  Sulfite <=> Sulfate. Sulfite + Oxygen + H2O <=> Sulfate + Hydrogen peroxide (R00533, EC 1.8.3.1). Catalysed by sulfite oxidase: I6G47_21960.
  Methanesulfonic acid <=> Sulfite. Methanesulfonic acid + Reduced FMN + Oxygen <=> FMN + Sulfite + H2O + Formaldehyde (R10206, EC 1.14.14.34, 1.14.14.5). Catalysed by FMN reductase: msuE (I6G47_11450), msuE (I6G47_15430); alkanesulfonate monooxygenase: ssuD (I6G47_01250), ssuD (I6G47_15445).
  Cob(I)yrinate a,c diamide <=> Adenosyl cobyrinate a,c diamide. Cob(I)yrinate a,c diamide + ATP <=> Adenosyl cobyrinate a,c diamide + Triphosphate (R05220, EC 2.5.1.17). Catalysed by cob(I)alamin adenosyltransferase: I6G47_22015; cob(I)alamin adenosyltransferase: cobO.
  1-(5'-Phosphoribosyl)-5-amino-4-imidazolecarboxamide <=> 5-Amino-4-imidazolecarboxyamide. 1-(5'-Phosphoribosyl)-5-amino-4-imidazolecarboxamide + Diphosphate <=> 5-Amino-4-imidazolecarboxyamide + 5-Phospho-alpha-D-ribose 1-diphosphate (R04378, EC 2.4.2.7). Catalysed by adenine phosphoribosyltransferase: I6G47_21705.
  Hypoxanthine <=> Adenine. Adenine + H2O <=> Hypoxanthine + Ammonia (R01244, EC 3.5.4.2). Catalysed by adenine deaminase: I6G47_13825.
  Hypoxanthine <=> Deoxyinosine. Deoxyinosine + Orthophosphate <=> Hypoxanthine + 2-Deoxy-D-ribose 1-phosphate (R02748, EC 2.4.2.1). Catalysed by purine-nucleoside phosphorylase: deoD.
  IMP <=> GMP. IMP + Ammonia + NADP+ <=> GMP + NADPH + H+ (R01134, EC 1.7.1.7). Catalysed by GMP reductase: I6G47_29250.
  Dimethylallyl diphosphate <=> tRNA containing 6-isopentenyladenosine. Dimethylallyl diphosphate + tRNA adenine <=> Diphosphate + tRNA containing 6-isopentenyladenosine (R01122, EC 2.5.1.75). Catalysed by tRNA dimethylallyltransferase: miaA (I6G47_30270).
  3-Methyl-2-oxobutanoic acid <=> L-Valine. L-Valine + Pyruvate <=> 3-Methyl-2-oxobutanoic acid + L-Alanine (R01215, EC 2.6.1.66). Catalysed by alanine-synthesizing transaminase: I6G47_29920.
  D-Fructose <=> D-Fructose 6-phosphate. ATP + D-Fructose <=> ADP + D-Fructose 6-phosphate (R00760, EC 2.7.1.4). Catalysed by fructokinase: I6G47_27795.
  D-Fructose 1-phosphate <=> Glycerone phosphate. D-Fructose 1-phosphate <=> Glycerone phosphate + D-Glyceraldehyde (R02568, EC 4.1.2.13). Catalysed by fructose-bisphosphate aldolase, class II: I6G47_19970; fructose-bisphosphate aldolase, class I: I6G47_30290.
  D-Fructose 1-phosphate <=> D-Fructose 1,6-bisphosphate. ATP + D-Fructose 1-phosphate <=> ADP + D-Fructose 1,6-bisphosphate (R13203, EC 2.7.1.56). Catalysed by 1-phosphofructokinase: I6G47_10495.
  D-Mannose <=> D-Mannose 6-phosphate. Protein N(pi)-phospho-L-histidine + D-Mannose <=> Protein histidine + D-Mannose 6-phosphate (R02630, EC 2.7.1.191). Catalysed by mannose PTS system EIIA component: I6G47_24365.
  D-Fructose <=> D-Fructose 1-phosphate. Protein N(pi)-phospho-L-histidine + D-Fructose <=> Protein histidine + D-Fructose 1-phosphate (R03232, EC 2.7.1.202). Catalysed by fructose PTS system EIIBC or EIIC component: I6G47_10490.
  CTP <=> CMP. CTP + H2O <=> CMP + Diphosphate (R00515, EC 3.6.1.-). Catalysed by nucleoside triphosphate pyrophosphatase: maf (I6G47_06360).
  CMP <=> Cytidine. CMP + H2O <=> Cytidine + Orthophosphate (R00511, EC 3.1.3.5). Catalysed by 5'-nucleotidase: I6G47_27095; 5'/3'-nucleotidase: surE; 5'-nucleotidase / UDP-sugar diphosphatase: I6G47_26985.
  Uracil <=> Cytosine. Cytosine + H2O <=> Uracil + Ammonia (R00974, EC 3.5.4.1). Catalysed by cytosine/creatinine deaminase: I6G47_31065.
  Cytidine <=> Cytosine. Cytidine + Orthophosphate <=> Cytosine + alpha-D-Ribose 1-phosphate (R02296, EC 2.4.2.2). Catalysed by purine/pyrimidine-nucleoside phosphorylase: I6G47_00270.
  dCTP <=> dCMP. dCTP + H2O <=> dCMP + Diphosphate (R01668, EC 3.6.1.12). Catalysed by dCTP diphosphatase: I6G47_08300.
  dCTP <=> dUTP. dCTP + H2O <=> dUTP + Ammonia (R02325, EC 3.5.4.13). Catalysed by dCTP deaminase: I6G47_13805.
  dUDP <=> dUMP. ATP + dUMP <=> ADP + dUDP (R02098, EC 2.7.4.9). Catalysed by dTMP kinase: I6G47_06730.
  L-Pipecolate <=> Delta1-Piperideine-2-carboxylate. L-Pipecolate + NAD+ <=> Delta1-Piperideine-2-carboxylate + NADH + H+ (R02201, EC 1.5.1.1). Catalysed by 1-piperideine-2-carboxylate/1-pyrroline-2-carboxylate reductase [NAD(P)H]: I6G47_13785.
  L-Serine <=> D-Serine (R00589, EC 5.1.1.10). Catalysed by amino-acid racemase: I6G47_01885.
  D-Serine <=> Pyruvate. D-Serine <=> Pyruvate + Ammonia (R00221, EC 4.3.1.18). Catalysed by D-serine dehydratase: I6G47_20400.
  L-Serine <=> Dehydroalanine. L-Serine <=> Dehydroalanine + H2O (R00590, EC 4.3.1.17). Catalysed by L-serine/L-threonine ammonia-lyase: I6G47_06145.
  L-Serine <=> 5,10-Methylenetetrahydromethanopterin. L-Serine + 5,6,7,8-Tetrahydromethanopterin <=> 5,10-Methylenetetrahydromethanopterin + Glycine + H2O (R09099, EC 2.1.2.1). Catalysed by glycine hydroxymethyltransferase: I6G47_05565, I6G47_05590, I6G47_31280.
  D-Glycerate <=> 2-Hydroxy-3-oxopropanoate. D-Glycerate + NAD+ <=> 2-Hydroxy-3-oxopropanoate + NADH + H+ (R01745, EC 1.1.1.60). Catalysed by 2-hydroxy-3-oxopropionate reductase: glxR (I6G47_13935).
  D-Glycerate <=> 2-Hydroxy-3-oxopropanoate. D-Glycerate + NADP+ <=> 2-Hydroxy-3-oxopropanoate + NADPH + H+ (R01747, EC 1.1.1.60). Catalysed by 2-hydroxy-3-oxopropionate reductase: glxR.
  N-Acetyl-D-glucosamine <=> N-Acetyl-alpha-D-glucosamine 1-phosphate. N-Acetyl-D-glucosamine + ATP <=> N-Acetyl-alpha-D-glucosamine 1-phosphate + ADP (R08968, EC 2.7.1.162, 2.7.1.-). Catalysed by N-acetylmuramate 1-kinase: I6G47_21625.
  Chitobiose <=> N-Acetyl-D-glucosamine. Chitobiose + H2O <=> 2 N-Acetyl-D-glucosamine (R00022, EC 3.2.1.52). Catalysed by beta-N-acetylhexosaminidase: nagZ (I6G47_29740).
  Uroporphyrinogen I <=> Coproporphyrinogen I. Uroporphyrinogen I <=> Coproporphyrinogen I + 4 CO2 (R04972, EC 4.1.1.37). Catalysed by uroporphyrinogen decarboxylase: I6G47_24855.
  Protoporphyrin <=> Magnesium protoporphyrin. ATP + Protoporphyrin + Magnesium cation + H2O <=> ADP + Orthophosphate + Magnesium protoporphyrin + 2 H+ (R03877, EC 6.6.1.1). Catalysed by magnesium chelatase subunit I: I6G47_26880.
  Heme <=> Heme O. Heme + H2O + trans,trans-Farnesyl diphosphate <=> Heme O + Diphosphate (R07411, EC 2.5.1.141). Catalysed by heme o synthase: I6G47_03790.
  Heme O <=> Heme A. Heme O + H2O + 2 Acceptor <=> Heme A + 2 Reduced acceptor (R07412, EC 1.17.99.9). Catalysed by heme a synthase: I6G47_03785.
  L-Proline <=> 1-Pyrroline-2-carboxylate. L-Proline + NAD+ <=> 1-Pyrroline-2-carboxylate + NADH + H+ (R01246, EC 1.5.1.1). Catalysed by 1-piperideine-2-carboxylate/1-pyrroline-2-carboxylate reductase [NAD(P)H]: I6G47_13785.
  L-Proline <=> 1-Pyrroline-2-carboxylate. L-Proline + NADP+ <=> 1-Pyrroline-2-carboxylate + NADPH + H+ (R01249, EC 1.5.1.1). Catalysed by 1-piperideine-2-carboxylate/1-pyrroline-2-carboxylate reductase [NAD(P)H]: I6G47_13785.
  L-Proline <=> Hydroxyproline. L-Proline + 2-Oxoglutarate + Oxygen <=> Hydroxyproline + Succinate + CO2 (R01252, EC 1.14.11.2). Catalysed by prolyl 4-hydroxylase: I6G47_29600.
  Hydroxyproline <=> L-1-Pyrroline-3-hydroxy-5-carboxylate. Hydroxyproline + NAD+ <=> L-1-Pyrroline-3-hydroxy-5-carboxylate + NADH + H+ (R03291, EC 1.5.1.2). Catalysed by pyrroline-5-carboxylate reductase: I6G47_19535.
  Hydroxyproline <=> L-1-Pyrroline-3-hydroxy-5-carboxylate. Hydroxyproline + NADP+ <=> L-1-Pyrroline-3-hydroxy-5-carboxylate + NADPH + H+ (R03293, EC 1.5.1.2). Catalysed by pyrroline-5-carboxylate reductase: I6G47_19535.
  UMP <=> UTP. UTP + H2O <=> UMP + Diphosphate (R00662, EC 3.6.1.-). Catalysed by nucleoside triphosphate pyrophosphatase: maf; UTP pyrophosphatase: I6G47_10555.
  UMP <=> Uridine. UMP + H2O <=> Uridine + Orthophosphate (R00963, EC 3.1.3.5). Catalysed by 5'-nucleotidase: I6G47_27095; 5'/3'-nucleotidase: surE; 5'-nucleotidase / UDP-sugar diphosphatase: I6G47_26985.
  UMP <=> Uracil. UMP + Diphosphate <=> Uracil + 5-Phospho-alpha-D-ribose 1-diphosphate (R00966, EC 2.4.2.9). Catalysed by uracil phosphoribosyltransferase: upp (I6G47_06400); pyrimidine operon attenuation protein / uracil phosphoribosyltransferase: pyrR (I6G47_16760).
  Riboflavin <=> FMN. FMN + H2O <=> Riboflavin + Orthophosphate (R00548, EC 3.1.3.102). Catalysed by FMN hydrolase / 5-amino-6-(5-phospho-D-ribitylamino)uracil phosphatase: I6G47_11385.
  Thiamin diphosphate <=> Thiamin monophosphate. Thiamin diphosphate + H2O <=> Thiamin monophosphate + Orthophosphate (R00615, EC 3.6.1.-). Catalysed by ribosome biogenesis GTPase / thiamine phosphate phosphatase: rsgA.
  Thiamin diphosphate <=> Thiamin triphosphate. Thiamin diphosphate + ADP <=> Thiamin triphosphate + AMP (R11319, EC 2.7.4.3). Catalysed by adenylate kinase: adk.
  Inositol 1-phosphate <=> myo-Inositol. Inositol 1-phosphate + H2O <=> myo-Inositol + Orthophosphate (R01185, EC 3.1.3.25). Catalysed by myo-inositol-1(or 4)-monophosphatase: I6G47_12680.
  myo-Inositol <=> 2,4,6/3,5-Pentahydroxycyclohexanone. myo-Inositol + NAD+ <=> 2,4,6/3,5-Pentahydroxycyclohexanone + NADH + H+ (R01183, EC 1.1.1.18). Catalysed by myo-inositol 2-dehydrogenase / D-chiro-inositol 1-dehydrogenase: I6G47_09065.
  2,4,6/3,5-Pentahydroxycyclohexanone <=> 3D-3,5/4-Trihydroxycyclohexane-1,2-dione. 2,4,6/3,5-Pentahydroxycyclohexanone <=> 3D-3,5/4-Trihydroxycyclohexane-1,2-dione + H2O (R02782, EC 4.2.1.44). Catalysed by inosose dehydratase: iolE (I6G47_09030), I6G47_09070.
  3D-3,5/4-Trihydroxycyclohexane-1,2-dione <=> 5-Deoxy-D-glucuronate. 3D-3,5/4-Trihydroxycyclohexane-1,2-dione + H2O <=> 5-Deoxy-D-glucuronate (R08603, EC 3.7.1.22). Catalysed by 3D-(3,5/4)-trihydroxycyclohexane-1,2-dione acylhydrolase (decyclizing): iolD (I6G47_09035).
  5-Deoxy-D-glucuronate <=> 2-Deoxy-5-keto-D-gluconic acid (R08503, EC 5.3.1.30). Catalysed by 5-deoxy-glucuronate isomerase: iolB (I6G47_19705).
  Menaquinone <=> Menaquinol. Menaquinone + H+ + NADH <=> Menaquinol + NAD+ (R02964, EC 1.6.5.2). Catalysed by NAD(P)H dehydrogenase (quinone): I6G47_21650; NAD(P)H dehydrogenase (quinone): I6G47_03895.
  4-Hydroxybenzoate <=> 4-Hydroxybenzaldehyde. 4-Hydroxybenzaldehyde + NAD+ + H2O <=> 4-Hydroxybenzoate + NADH + H+ (R01293, EC 1.2.1.28). Catalysed by benzaldehyde dehydrogenase (NAD): I6G47_30565.
  3,4-Dihydroxybenzoate <=> 4-Carboxy-2-hydroxymuconate semialdehyde. 3,4-Dihydroxybenzoate + Oxygen <=> 4-Carboxy-2-hydroxymuconate semialdehyde (R01632, EC 1.13.11.8). Catalysed by protocatechuate 4,5-dioxygenase, alpha chain: ligA (I6G47_02130), ligA (I6G47_05175), I6G47_20060; protocatechuate 4,5-dioxygenase, beta chain: I6G47_02135, I6G47_05180, I6G47_20065.
  4-Hydroxybenzoate <=> 3,4-Dihydroxybenzoate. 4-Hydroxybenzoate + Oxygen + NADPH + H+ <=> 3,4-Dihydroxybenzoate + NADP+ + H2O (R01298, EC 1.14.13.2). Catalysed by p-hydroxybenzoate 3-monooxygenase: pobA (I6G47_02490).
  2-Polyprenyl-6-methoxy-1,4-benzoquinone <=> 2-Polyprenyl-3-methyl-6-methoxy-1,4-benzoquinone. 2-Polyprenyl-6-methoxy-1,4-benzoquinone + S-Adenosyl-L-methionine <=> 2-Polyprenyl-3-methyl-6-methoxy-1,4-benzoquinone + S-Adenosyl-L-homocysteine (R08774). Catalysed by demethylmenaquinone methyltransferase / 2-methoxy-6-polyprenyl-1,4-benzoquinol methylase: ubiE.
  2-Polyprenyl-3-methyl-6-methoxy-1,4-benzoquinone <=> 2-Polyprenyl-3-methyl-5-hydroxy-6-methoxy-1,4-benzoquinone. 2-Polyprenyl-3-methyl-6-methoxy-1,4-benzoquinone + Reduced acceptor + Oxygen <=> 2-Polyprenyl-3-methyl-5-hydroxy-6-methoxy-1,4-benzoquinone + Acceptor + H2O (R08775, EC 1.14.13.-). Catalysed by 3-demethoxyubiquinol 3-hydroxylase: coq7.
  Links Ubiquinol and Ubiquinone. 2 Ubiquinol + Oxygen + 4 H+ <=> 2 Ubiquinone + 2 H2O + 4 H+ (R11325, EC 7.1.1.7). Catalysed by cytochrome bd ubiquinol oxidase subunit I: I6G47_12190; cytochrome bd ubiquinol oxidase subunit II: cydB (I6G47_12185).
  Links Ubiquinol and Ubiquinone. 2 Ubiquinol + Oxygen + 8 H+ <=> 2 Ubiquinone + 2 H2O + 8 H+ (R11335, EC 7.1.1.3). Catalysed by cytochrome o ubiquinol oxidase subunit II: cyoA (I6G47_03825); cytochrome o ubiquinol oxidase subunit I: cyoB (I6G47_03820).
  meso-2,6-Diaminoheptanedioate <=> UDP-N-acetylmuramoyl-L-alanyl-gamma-D-glutamyl-meso-2,6-diaminopimelate. ATP + UDP-N-acetylmuramoyl-L-alanyl-D-glutamate + meso-2,6-Diaminoheptanedioate <=> ADP + Orthophosphate + UDP-N-acetylmuramoyl-L-alanyl-gamma-D-glutamyl-meso-2,6-diaminopimelate (R02788, EC 6.3.2.13). Catalysed by UDP-N-acetylmuramoyl-L-alanyl-D-glutamate--2,6-diaminopimelate ligase: I6G47_17320.
  UDP-N-acetylmuramoyl-L-alanyl-gamma-D-glutamyl-meso-2,6-diaminopimelate <=> UDP-N-acetylmuramoyl-L-alanyl-D-glutamyl-6-carboxy-L-lysyl-D-alanyl-D-alanine. ATP + UDP-N-acetylmuramoyl-L-alanyl-gamma-D-glutamyl-meso-2,6-diaminopimelate + D-Alanyl-D-alanine <=> ADP + Orthophosphate + UDP-N-acetylmuramoyl-L-alanyl-D-glutamyl-6-carboxy-L-lysyl-D-alanyl-D-alanine (R04617, EC 6.3.2.10). Catalysed by UDP-N-acetylmuramoyl-tripeptide--D-alanyl-D-alanine ligase: murF (I6G47_17315).
  UDP-N-acetylmuramoyl-L-alanyl-D-glutamyl-6-carboxy-L-lysyl-D-alanyl-D-alanine <=> Undecaprenyl-diphospho-N-acetylmuramoyl-L-alanyl-D-glutamyl-meso-2,6-diaminopimeloyl-D-alanyl-D-alanine. UDP-N-acetylmuramoyl-L-alanyl-D-glutamyl-6-carboxy-L-lysyl-D-alanyl-D-alanine + di-trans,poly-cis-Undecaprenyl phosphate <=> UMP + Undecaprenyl-diphospho-N-acetylmuramoyl-L-alanyl-D-glutamyl-meso-2,6-diaminopimeloyl-D-alanyl-D-alanine (R05630, EC 2.7.8.13). Catalysed by phospho-N-acetylmuramoyl-pentapeptide-transferase: I6G47_17310.
